Nucleotide Salvage Pathway in an organism or community that the file does not name
Subsystem of SRR9275430.asm1 (Gibbons-Lab/2021_microbiome_course_data), a genome-scale metabolic model of an organism or community that the file does not name. It holds 83 reactions and 44 genes.
The model file names no subsystems; reactions are grouped by the subsystem or pathway that their identifiers have in BiGG, VMH, KEGG or MetaCyc, so a group may be only a fragment of its pathway.

- Adenine + H2O + H+ -> Hypoxanthine + Ammonium in the cytosol. Adenine deaminase (EC 3.5.4.2), encoded by k141_51_63.
- Hypoxanthine + 5-Phospho-alpha-D-ribose 1-diphosphate -> IMP + Diphosphate in the cytosol. Hypoxanthine phosphoribosyltransferase (Hypoxanthine) (EC 2.4.2.8), encoded by k141_23_2.
- Inosine + Phosphate <-> Hypoxanthine + Alpha-D-Ribose 1-phosphate in the cytosol. Purine-nucleoside phosphorylase (Inosine) (EC 2.4.2.1, 2.4.2.15), no gene assigned.
- Deoxyinosine + Phosphate <-> 2-Deoxy-D-ribose 1-phosphate + Hypoxanthine in the cytosol. Purine-nucleoside phosphorylase (Deoxyinosine) (EC 2.4.2.1, 2.4.2.4), no gene assigned.
- Phosphate + Thymidine <-> 2-Deoxy-D-ribose 1-phosphate + Thymine in the cytosol. Thymidine phosphorylase (EC 2.4.2.2, 2.4.2.4), no gene assigned.
- Phosphate + Uridine <-> Alpha-D-Ribose 1-phosphate + Uracil in the cytosol. Pyrimidine-nucleoside phosphorylase (uracil) (EC 2.4.2.2, 2.4.2.3), no gene assigned.
- 5,6-dihydrouracil + NAD+ <-> H+ + NADH + Uracil in the cytosol. Dihydrouracil dehydrogenase (NAD) (EC 1.3.1.1), encoded by k141_71_14.
- 5-Phospho-alpha-D-ribose 1-diphosphate + Uracil -> Diphosphate + UMP in the cytosol. Uracil phosphoribosyltransferase (EC 2.4.2.9), encoded by k141_29_15.
- ATP + UMP <-> ADP + UDP in the cytosol. UMP kinase (EC 2.7.4.14, 2.7.4.22, 2.7.4.4), encoded by k141_4_22 or k141_6_22 or (k141_4_22 and k141_6_22).
- AMP + ATP <-> 2 ADP in the cytosol. Adenylate kinase (EC 2.7.4.3), encoded by k141_23_80.
- AMP + GTP <-> ADP + GDP in the cytosol. Adentylate kinase (GTP) (EC 2.7.4.10, 2.7.4.4), encoded by k141_23_80.
- ATP -> CAMP + Diphosphate in the cytosol. Adenylate cyclase (EC 4.6.1.1), encoded by k141_49_65.
- CAMP + H2O -> AMP + H+ in the cytosol. 3',5'-cyclic-nucleotide phosphodiesterase (EC 3.1.4.17, 3.1.4.53), no gene assigned.
- Adenosine + ATP -> ADP + AMP + H+ in the cytosol. Adenosine kinase (EC 2.7.1.20, 2.7.1.74), encoded by k141_23_80.
- ADPribose + H2O -> AMP + 2 H+ + Alpha-D-Ribose 5-phosphate in the cytosol. ADPribose diphosphatase (EC 3.6.1.13), encoded by k141_2_11 or k141_35_29.
- Adenine + 5-Phospho-alpha-D-ribose 1-diphosphate -> AMP + Diphosphate in the cytosol. Adenine phosphoribosyltransferase (EC 2.4.2.7, 2.4.2.8), encoded by k141_23_2 or k141_6_30.
- 2 ATP + H+ -> P1,P4-Bis(5'-adenosyl) tetraphosphate + Diphosphate in the cytosol. Ap4A synthetase (EC 2.7.7), encoded by k141_23_31.
- P1,P4-Bis(5'-adenosyl) tetraphosphate + H2O -> 2 ADP + 2 H+ in the cytosol. Ap4A hydrolase (EC 3.6.1.41), no gene assigned.
- ATP + H2O + H+ -> ITP + Ammonium in the cytosol. ATP amine hydrolysis (spontaneous) (EC 3.5.4.17, 3.5.4.18), spontaneous (no gene).
- AMP + ITP <-> ADP + IDP in the cytosol. Adentylate kinase (ITP), encoded by k141_23_80.
- H2O + ITP -> H+ + IMP + Diphosphate in the cytosol. Nucleoside triphosphate pyrophosphorylase (itp) (EC 3.6.1.-, 3.6.1.8, 3.6.1.9), encoded by k141_49_120 or k141_63_51.
- Cytosine + H2O + H+ -> Ammonium + Uracil in the cytosol. Cytosine deaminase (EC 3.5.4.1), encoded by k141_36_41 or k141_73_6.
- ATP + CMP <-> ADP + CDP in the cytosol. Cytidylate kinase (CMP) (EC 2.7.4.14, 2.7.4.25), encoded by k141_6_22.
- ATP + CDP <-> ADP + CTP in the cytosol. Nucleoside-diphosphate kinase (ATP:CDP) (EC 2.7.4.6), encoded by k141_23_80.
- CTP + H2O -> CDP + H+ + Phosphate in the cytosol. Nucleoside-triphosphatase (CTP) (EC 3.6.1.15, 3.6.1.5), encoded by k141_63_52.
- CDP + H+ + Phosphoenolpyruvate -> CTP + Pyruvate in the cytosol. Pyruvate kinase(4) (EC 2.7.1.40), encoded by k141_2_10.
- CTP + H2O -> CMP + H+ + Diphosphate in the cytosol. Nucleoside triphosphate pyrophosphorylase (ctp) (EC 3.6.1.65, 3.6.1.8, 3.6.1.9), encoded by k141_51_68.
- CTP + Reduced thioredoxin -> DCTP + H2O + Oxidized thioredoxin in the cytosol. Ribonucleoside triphosphate reductase  CTP (EC 1.17.4.2), encoded by k141_27_10 or k141_69_57 or (k141_27_10 and k141_27_9).
- DCTP + H2O + H+ -> DUTP + Ammonium in the cytosol. DCTP deaminase (EC 3.5.4.13), encoded by k141_73_2.
- DUTP + H2O -> DUMP + H+ + Diphosphate in the cytosol. DUTP diphosphatase (EC 3.6.1.-, 3.6.1.23, 3.6.1.9), encoded by k141_15_21 or k141_49_120 or k141_63_51.
- DUMP + 5,10-Methylenetetrahydrofolate -> 7,8-Dihydrofolate + DTMP in the cytosol. Thymidylate synthase (EC 2.1.1.45), encoded by k141_23_19.
- ATP + DTMP <-> ADP + DTDP in the cytosol. DTMP kinase (EC 2.7.4.12, 2.7.4.13, 2.7.4.9), encoded by k141_50_58.
- ATP + DTDP <-> ADP + DTTP in the cytosol. Nucleoside-diphosphate kinase (ATP:dTDP) (EC 2.7.4.6), encoded by k141_23_80.
- ATP + DUMP <-> ADP + DUDP in the cytosol. Uridylate kinase (dUMP) (EC 2.7.4.13, 2.7.4.4, 2.7.4.9), encoded by k141_4_22 or k141_50_58 or k141_6_22.
- ATP + DUDP <-> ADP + DUTP in the cytosol. Nucleoside-diphosphate kinase (ATP:dUDP) (EC 2.7.4.6), encoded by k141_23_80.
- ATP + DCDP <-> ADP + DCTP in the cytosol. Nucleoside-diphosphate kinase (ATP:dCDP) (EC 2.7.4.6), encoded by k141_23_80.
- DCTP + H2O -> DCMP + H+ + Diphosphate in the cytosol. Nucleoside triphosphate pyrophosphorylase (dctp) (EC 3.6.1.12, 3.6.1.65, 3.6.1.9), encoded by k141_51_68.
- ATP + DCMP <-> ADP + DCDP in the cytosol. Cytidylate kinase (dCMP) (EC 2.7.4.13, 2.7.4.14, 2.7.4.25), encoded by k141_6_22.
- CTP + Flavodoxin (reduced) - obsolete -> DCTP + Flavodoxin (oxidized) - obsolete + H2O in the cytosol. Ribonucleoside-triphosphate reductase (CTP) (flavodoxin), encoded by k141_27_10 or (k141_27_10 and k141_27_9).
- CDP + Reduced thioredoxin -> DCDP + H2O + Oxidized thioredoxin in the cytosol. Ribonucleoside-diphosphate reductase (CDP) (EC 1.17.4.1), encoded by k141_69_57 or k141_70_5 or (k141_70_3 and k141_70_5) or (k141_70_3 and k141_70_5 and k141_70_6).
- CDP + Glutaredoxin (reduced) -> DCDP + Glutaredoxin (oxidized) + H2O in the cytosol. Ribonucleoside-diphosphate reductase (CDP) (glutaredoxin), encoded by k141_70_3 and k141_70_5.
- ATP + DAMP <-> ADP + DADP in the cytosol. Deoxyadenylate kinase (EC 2.7.4.11, 2.7.4.13, 2.7.4.3), encoded by k141_23_80.
- ATP + DADP <-> ADP + DATP in the cytosol. Nucleoside-diphosphate kinase (ATP:dADP) (EC 2.7.4.6), encoded by k141_23_80.
- DATP + H2O + H+ -> DITP(4-) + Ammonium in the cytosol. DATP amine hydrolysis (spontaneous), spontaneous (no gene).
- DITP(4-) + H2O -> DIMP C10H12N4O7P + H+ + Diphosphate in the cytosol. Nucleoside triphosphate pyrophosphorylase (ditp) (EC 3.6.1.-, 3.6.1.66), encoded by k141_49_120 or k141_63_51.
- DIMP C10H12N4O7P + H2O -> Deoxyinosine + Phosphate in the cytosol. 5'-nucleotidase (dIMP), no gene assigned.
- 2 GTP -> Cyclic diguanosine monophosphate + 2 Diphosphate in the cytosol. Diguanylate cyclase, encoded by k141_36_62 or k141_36_68 or k141_63_84 or k141_63_85.
- GTP + 2 H2O -> GMP + 2 H+ + 2 Phosphate in the cytosol. GTP diphosphohydrolase (EC 3.6.1.5), encoded by k141_15_20.
- ATP + GMP <-> ADP + GDP in the cytosol. Guanylate kinase (GMP:ATP) (EC 2.7.4.8), encoded by k141_12_58.
- GTP + H2O + H+ -> Ammonium + XTP in the cytosol. GTP amine hydrolysis (spontaneous), spontaneous (no gene).
- H2O + XTP -> H+ + Diphosphate + Xanthosine 5'-phosphate in the cytosol. Nucleoside triphosphate pyrophosphorylase (xtp) (EC 3.6.1.-, 3.6.1.66), encoded by k141_49_120 or k141_63_51.
- Guanine + H2O + H+ -> Ammonium + Xanthine in the cytosol. Guanine deaminase (EC 3.5.4.3), encoded by k141_73_6.
- 5-Phospho-alpha-D-ribose 1-diphosphate + Xanthine -> Diphosphate + Xanthosine 5'-phosphate in the cytosol. Xanthine phosphoribosyltransferase (EC 2.4.2.22, 2.4.2.8), encoded by k141_23_2 or k141_49_79.
- Guanine + 5-Phospho-alpha-D-ribose 1-diphosphate -> GMP + Diphosphate in the cytosol. Guanine phosphoribosyltransferase (EC 2.4.2.22, 2.4.2.7, 2.4.2.8), encoded by k141_23_2 or k141_6_30.
- H2O + Inosine -> Hypoxanthine + D-Ribose in the cytosol. Inosine hydrolase (EC 3.2.2.1, 3.2.2.2, 3.2.2.8), encoded by k141_18_9 or k141_63_76.
- 5-Phosphoguanylyl(3->5)guanosine + H2O -> 2 GMP + H+ in the cytosol. Linear diguanylate phosphodiesterase, no gene assigned.
- ATP + GDP <-> ADP + GTP in the cytosol. Nucleoside-diphosphate kinase (ATP:GDP) (EC 2.7.4.6), encoded by k141_23_80.
- ATP + UDP <-> ADP + UTP in the cytosol. Nucleoside-diphosphate kinase (ATP:UDP) (EC 2.7.4.6), encoded by k141_23_80.
- H2O + UTP -> H+ + Diphosphate + UMP in the cytosol. Nucleoside triphosphate pyrophosphorylase (utp) (EC 3.6.1.8, 3.6.1.9), encoded by k141_49_120 or k141_63_51.
- Reduced thioredoxin + UTP -> DUTP + H2O + Oxidized thioredoxin in the cytosol. Ribonucleoside triphosphate reductase  UTP (EC 1.17.4.2), encoded by k141_27_10 or k141_69_57 or (k141_27_10 and k141_27_9).
- Flavodoxin (reduced) - obsolete + UTP -> DUTP + Flavodoxin (oxidized) - obsolete + H2O in the cytosol. Ribonucleoside-triphosphate reductase (UTP) (flavodoxin), encoded by k141_27_10 or (k141_27_10 and k141_27_9).
- ATP + H+ + Nicotinate D-ribonucleotide <-> Deamino-NAD+ + Diphosphate in the cytosol. Nicotinate-nucleotide adenylyltransferase (EC 2.7.7.1, 2.7.7.18), encoded by k141_62_34.
- GTP + H2O -> GDP + H+ + Phosphate in the cytosol. Nucleoside-triphosphatase (GTP) (EC 3.6.1.15, 3.6.1.5, 3.6.5.1, 3.6.5.2, 3.6.5.3, 3.6.5.4, 3.6.5.5, 3.6.5.6), encoded by k141_23_66 or k141_51_16 or k141_62_103 or (k141_62_102 and k141_62_103).
- GTP + H2O -> GMP + H+ + Diphosphate in the cytosol. Nucleoside triphosphate pyrophosphorylase (gtp) (EC 3.6.1.-, 3.6.1.8, 3.6.1.9), encoded by k141_49_120 or k141_63_51 or k141_70_5.
- GTP + H2O -> Guanosine + Inorganic triphosphate in the cytosol. Nucleoside triphosphate tripolyhydrolase, encoded by k141_62_154.
- H+ + Phosphoenolpyruvate + UDP -> Pyruvate + UTP in the cytosol. Pyruvate kinase(2) (EC 2.7.1.40), encoded by k141_2_10.
- GDP + H+ + Phosphoenolpyruvate -> GTP + Pyruvate in the cytosol. Pyruvate kinase(3) (EC 2.7.1.40), encoded by k141_2_10.
- ADP + Reduced thioredoxin -> DADP + H2O + Oxidized thioredoxin in the cytosol. Ribonucleoside-diphosphate reductase (ADP) (EC 1.17.4.1), encoded by k141_69_57 or k141_70_5 or (k141_70_3 and k141_70_5) or (k141_70_3 and k141_70_5 and k141_70_6).
- ADP + Glutaredoxin (reduced) -> DADP + Glutaredoxin (oxidized) + H2O in the cytosol. Ribonucleoside-diphosphate reductase (ADP) (glutaredoxin), encoded by k141_70_3 and k141_70_5.
- GDP + Reduced thioredoxin -> DGDP + H2O + Oxidized thioredoxin in the cytosol. Ribonucleoside-diphosphate reductase (GDP) (EC 1.17.4.1), encoded by k141_69_57 or k141_70_5 or (k141_70_3 and k141_70_5) or (k141_70_3 and k141_70_5 and k141_70_6).
- ATP + DGMP <-> ADP + DGDP in the cytosol. Deoxyguanylate kinase (dGMP:ATP) (EC 2.7.4.12, 2.7.4.13, 2.7.4.8), encoded by k141_12_58.
- ATP + DGDP <-> ADP + DGTP in the cytosol. Nucleoside-diphosphate kinase (ATP:dGDP) (EC 2.7.4.6), encoded by k141_23_80.
- DGTP + H2O -> DGMP + H+ + Diphosphate in the cytosol. Nucleoside triphosphate pyrophosphorylase (dgtp) (EC 3.6.1.-, 3.6.1.19, 3.6.1.9), encoded by k141_49_120 or k141_63_51.
- DGTP + H2O -> Deoxyguanosine + Inorganic triphosphate in the cytosol. Nucleoside triphosphate tripolyhydrolase (EC 3.1.5.1), encoded by k141_62_154.
- GDP + Glutaredoxin (reduced) -> DGDP + Glutaredoxin (oxidized) + H2O in the cytosol. Ribonucleoside-diphosphate reductase (GDP) (glutaredoxin), encoded by k141_70_3 and k141_70_5.
- Reduced thioredoxin + UDP -> DUDP + H2O + Oxidized thioredoxin in the cytosol. Ribonucleoside-diphosphate reductase (UDP) (EC 1.17.4.1), encoded by k141_69_57 or k141_70_5 or (k141_70_3 and k141_70_5) or (k141_70_3 and k141_70_5 and k141_70_6).
- Glutaredoxin (reduced) + UDP -> DUDP + Glutaredoxin (oxidized) + H2O in the cytosol. Ribonucleoside-diphosphate reductase (UDP) (glutaredoxin), encoded by k141_70_3 and k141_70_5.
- ATP + Reduced thioredoxin -> DATP + H2O + Oxidized thioredoxin in the cytosol. Ribonucleoside triphosphate reductase  ATP (EC 1.17.4.2), encoded by k141_27_10 or k141_69_57 or (k141_27_10 and k141_27_9).
- ATP + Flavodoxin (reduced) - obsolete -> DATP + Flavodoxin (oxidized) - obsolete + H2O in the cytosol. Ribonucleoside-triphosphate reductase (ATP) (flavodoxin), encoded by k141_27_10 or (k141_27_10 and k141_27_9).
- GTP + Reduced thioredoxin -> DGTP + H2O + Oxidized thioredoxin in the cytosol. Ribonucleoside triphosphate reductase  GTP (EC 1.17.4.2), encoded by k141_27_10 or k141_69_57 or (k141_27_10 and k141_27_9).
- Flavodoxin (reduced) - obsolete + GTP -> DGTP + Flavodoxin (oxidized) - obsolete + H2O in the cytosol. Ribonucleoside-triphosphate reductase (GTP) (flavodoxin), encoded by k141_27_10 or (k141_27_10 and k141_27_9).
- ATP + Thymidine -> ADP + DTMP + H+ in the cytosol. Thymidine kinase (ATP:thymidine) (EC 2.7.1.145, 2.7.1.21), encoded by k141_50_58.
- H2O + Xanthosine -> D-Ribose + Xanthine in the cytosol. Xanthosine hydrolase (EC 3.2.2.1), encoded by k141_18_9.